Beta oxidation of unsaturated fatty acids (n-7) (peroxisomal) in Homo sapiens
Subsystem of ecModel (SysBioChalmers/EnzymeConstrained_humanModels), a genome-scale metabolic model of Homo sapiens. It holds 12 reactions and 9 genes.

reaction | equation | compartment | EC | gene rule | PMID
arm_HMR_3356: (arm) | (13Z)-eicosenoyl-CoA + O2 → pmet_HMR_3356 | peroxisome | - | ACOX3 or ACOX1 | -
HMR_3356No1: (No1) | 12.8601 prot_O15254 [extracellular] + pmet_HMR_3356 [peroxisome] → H2O2 [peroxisome] + trans,cis-2,13-eicosadienoyl-CoA [peroxisome] | several | - | ACOX3 | -
HMR_3357No1: (No1) | H2O [peroxisome] + trans,cis-2,13-eicosadienoyl-CoA [peroxisome] + 1.5288e-07 prot_P40939 [extracellular] + 1.5288e-07 prot_Q08426 [extracellular] + 1.5288e-07 prot_O75521 [extracellular] + 1.5288e-07 prot_P42126 [extracellular] → 3(S)-hydroxy-13-cis-eicosenoyl-CoA [peroxisome] | several | - | HADHA and EHHADH and ECI1 and ECI2 | -
HMR_3358No1: (No1) | 3(S)-hydroxy-13-cis-eicosenoyl-CoA [peroxisome] + NAD+ [peroxisome] + 1.5288e-07 prot_Q08426 [extracellular] + 1.5288e-07 prot_P09110 [extracellular] + 1.5288e-07 prot_P51659 [extracellular] → 3-oxo-13-cis-eicosenoyl-CoA [peroxisome] + H+ [peroxisome] + NADH [peroxisome] | several | - | ACAA1 and EHHADH and HSD17B4 | -
HMR_3359No1: (No1) | 3-oxo-13-cis-eicosenoyl-CoA [peroxisome] + CoA [peroxisome] + 1.8769e-05 prot_P09110 [extracellular] + 1.8769e-05 prot_Q9ULV0 [extracellular] → acetyl-CoA [peroxisome] + cis-vaccenoyl-CoA [peroxisome] | several | - | ACAA1 and MYO5B | -
arm_HMR_3360: (arm) | cis-vaccenoyl-CoA + O2 → pmet_HMR_3360 | peroxisome | - | ACOX3 or ACOX1 | -
HMR_3360No1: (No1) | 12.8601 prot_O15254 [extracellular] + pmet_HMR_3360 [peroxisome] → H2O2 [peroxisome] + trans,cis-octadeca-2,11-dienoyl-CoA [peroxisome] | several | - | ACOX3 | -
HMR_3361No1: (No1) | H2O [peroxisome] + trans,cis-octadeca-2,11-dienoyl-CoA [peroxisome] + 1.5288e-07 prot_P40939 [extracellular] + 1.5288e-07 prot_Q08426 [extracellular] + 1.5288e-07 prot_O75521 [extracellular] + 1.5288e-07 prot_P42126 [extracellular] → (S)-3-hydroxy-11-cis-octadecenoyl-CoA [peroxisome] | several | - | HADHA and EHHADH and ECI1 and ECI2 | -
HMR_3362No1: (No1) | (S)-3-hydroxy-11-cis-octadecenoyl-CoA [peroxisome] + NAD+ [peroxisome] + 1.5288e-07 prot_Q08426 [extracellular] + 1.5288e-07 prot_P09110 [extracellular] + 1.5288e-07 prot_P51659 [extracellular] → 3-oxo-11-cis-octadecenoyl-CoA [peroxisome] + H+ [peroxisome] + NADH [peroxisome] | several | - | ACAA1 and EHHADH and HSD17B4 | -
HMR_3363No1: (No1) | 3-oxo-11-cis-octadecenoyl-CoA [peroxisome] + CoA [peroxisome] + 1.8769e-05 prot_P09110 [extracellular] + 1.8769e-05 prot_Q9ULV0 [extracellular] → acetyl-CoA [peroxisome] + palmitoleoyl-CoA [peroxisome] | several | - | ACAA1 and MYO5B | -
HMR_3360No2: (No2) | 12.8601 prot_Q15067 [extracellular] + pmet_HMR_3360 [peroxisome] → H2O2 [peroxisome] + trans,cis-octadeca-2,11-dienoyl-CoA [peroxisome] | several | - | ACOX1 | -
HMR_3356No2: (No2) | 12.8601 prot_Q15067 [extracellular] + pmet_HMR_3356 [peroxisome] → H2O2 [peroxisome] + trans,cis-2,13-eicosadienoyl-CoA [peroxisome] | several | - | ACOX1 | -